Fatty acid biosynthesis in an organism or community that the file does not name
Subsystem of A. rectalis H1 (complicatedZ/CGP), a genome-scale metabolic model of an organism or community that the file does not name. It holds 31 reactions and 14 genes.
The model file names no subsystems; reactions are grouped by the subsystem or pathway that their identifiers have in BiGG, VMH, KEGG or MetaCyc, so a group may be only a fragment of its pathway.

reaction | equation | compartment | EC | gene rule | PMID
rxn05334_c0: (3R)-3-Hydroxybutanoyl-[acyl-carrier-protein] hydro-lyase | (R)-3-Hydroxyoctanoyl-[acyl-carrier protein] <=> H2O + (2E)-Octenoyl-[acp] | cytosol | 2.3.1.85, 2.3.1.86, 4.2.1.58 | GPLKCEIE_03309 | -
rxn05325_c0: Octanoyl-[acyl-carrier protein]:malonyl-CoA C-acyltransferase(decarboxylating, oxoacyl- and enoyl-reducing) | NADH + H+ + (2E)-Octenoyl-[acp] => NAD + Octanoyl-ACP | cytosol | 1.3.1.9, 2.3.1.86 | GPLKCEIE_03313 | -
rxn05343_c0: Octanoyl-[acyl-carrier protein]:malonyl-[acyl-carrier-protein] C-acyltransferase (decarboxylating) | Octanoyl-ACP + Malonyl-acyl-carrierprotein- => CO2 + 3-oxodecanoyl-acp + ACP | cytosol | 2.3.1.179, 2.3.1.180, 2.3.1.41 | GPLKCEIE_03310 | -
rxn05338_c0: (3R)-3-Hydroxydecanoyl-[acyl-carrier-protein]:NADP+ oxidoreductase | NADP + (R)-3-Hydroxydecanoyl-[acyl-carrier protein] <=> NADPH + H+ + 3-oxodecanoyl-acp | cytosol | 1.1.1.100, 2.3.1.85, 2.3.1.86 | GPLKCEIE_03311 | -
rxn05465_c0: Malonyl-CoA:[acyl-carrier-protein] S-malonyltransferase | H+ + Malonyl-CoA + ACP <=> CoA + Malonyl-acyl-carrierprotein- | cytosol | 2.3.1.39, 2.3.1.85, 2.3.1.86 | GPLKCEIE_01182 or GPLKCEIE_03314 or GPLKCEIE_01783 or GPLKCEIE_03312 | -
rxn05346_c0: butyryl-[acyl-carrier protein]:malonyl-[acyl-carrier-protein] C-acyltransferase (decarboxylating) | Butyryl-ACP + Malonyl-acyl-carrierprotein- => CO2 + 3-Oxohexanoyl-[acp] + ACP | cytosol | 2.3.1.179, 2.3.1.180, 2.3.1.41 | GPLKCEIE_03310 | -
rxn05337_c0: (3R)-3-Hydroxyhexanoyl-[acyl-carrier-protein]:NADP+ oxidoreductase | NADP + D-3-Hydroxyhexanoyl-[acp] <=> NADPH + 3-Oxohexanoyl-[acp] | cytosol | 1.1.1.100, 2.3.1.85, 2.3.1.86 | GPLKCEIE_03311 | -
rxn05349_c0: acetyl-CoA:[acyl-carrier-protein] S-acetyltransferase | Acetyl-CoA + ACP <=> CoA + Acetyl-ACP | cytosol | 2.3.1.179, 2.3.1.180, 2.3.1.38 | GPLKCEIE_01182 or GPLKCEIE_03314 or GPLKCEIE_01783 | -
rxn05347_c0: Acyl-[acyl-carrier-protein]:malonyl-[acyl-carrier-protein] C-acyltransferase (decarboxylating) | Malonyl-acyl-carrierprotein- + Acetyl-ACP => CO2 + Acetoacetyl-ACP + ACP | cytosol | 2.3.1.179, 2.3.1.180, 2.3.1.41 | GPLKCEIE_03310 | -
rxn05339_c0: (3R)-3-Hydroxybutanoyl-[acyl-carrier protein]:NADP+ oxidoreductase | NADP + (R)-3-Hydroxybutanoyl-[acyl-carrier protein] <=> NADPH + Acetoacetyl-ACP | cytosol | 1.1.1.100, 2.3.1.85, 2.3.1.86 | GPLKCEIE_03311 | -
rxn05350_c0: hexanoyl-[acyl-carrier protein]:malonyl-[acyl-carrier-protein] C-acyltransferase (decarboxylating) | H+ + Hexanoyl-ACP + Malonyl-acyl-carrierprotein- => CO2 + 3-oxooctanoyl-acp + ACP | cytosol | 2.3.1.179, 2.3.1.180, 2.3.1.41 | GPLKCEIE_03310 | -
rxn05341_c0: (3R)-3-Hydroxyoctanoyl-[acyl-carrier-protein]:NADP+ oxidoreductase | NADP + (R)-3-Hydroxyoctanoyl-[acyl-carrier protein] <=> NADPH + H+ + 3-oxooctanoyl-acp | cytosol | 1.1.1.100, 2.3.1.85, 2.3.1.86 | GPLKCEIE_03311 | -
rxn08766_c0: FabH | Acetyl-CoA + Malonyl-acyl-carrierprotein- => CoA + CO2 + Acetoacetyl-ACP | cytosol | 2.3.1.180 | GPLKCEIE_03307 | -
rxn05348_c0: Decanoyl-[acyl-carrier protein]:malonyl-[acyl-carrier-protein] C-acyltransferase (decarboxylating) | Decanoyl-ACP + Malonyl-acyl-carrierprotein- => CO2 + 3-oxododecanoyl-acp + ACP | cytosol | 2.3.1.179, 2.3.1.180, 2.3.1.41 | GPLKCEIE_03310 | -
rxn05340_c0: (3R)-3-Hydroxydodecanoyl-[acyl-carrier-protein]:NADP+ oxidoreductase | NADP + D-3-Hydroxydodecanoyl-[acp] <=> NADPH + 3-oxododecanoyl-acp | cytosol | 1.1.1.100, 2.3.1.85, 2.3.1.86 | GPLKCEIE_03311 | -
rxn05345_c0: dodecanoyl-[acyl-carrier-protein]:malonyl-[acyl-carrier-protein] C-acyltransferase (decarboxylating) | Dodecanoyl-ACP + Malonyl-acyl-carrierprotein- => CO2 + 3-oxotetradecanoyl-acp + ACP | cytosol | 2.3.1.179, 2.3.1.180, 2.3.1.41 | GPLKCEIE_03310 | -
rxn05342_c0: (3R)-3-Hydroxytetradecanoyl-[acyl-carrier-protein]:NADP+ oxidoreductase | NADP + HMA <=> NADPH + 3-oxotetradecanoyl-acp | cytosol | 1.1.1.100, 2.3.1.85, 2.3.1.86 | GPLKCEIE_03311 | -
rxn05344_c0: Tetradecanoyl-[acyl-carrier protein]:malonyl-[acyl-carrier-protein] C-acyltransferase (decarboxylating) | Myristoyl-ACP + Malonyl-acyl-carrierprotein- => CO2 + 3-oxohexadecanoyl-acp + ACP | cytosol | 2.3.1.179, 2.3.1.180, 2.3.1.41 | GPLKCEIE_03310 | -
rxn05336_c0: (3R)-3-Hydroxypalmitoyl-[acyl-carrier-protein]:NADP+ oxidoreductase | NADP + R-3-hydroxypalmitoyl-acyl-carrierprotein- <=> NADPH + 3-oxohexadecanoyl-acp | cytosol | 1.1.1.100, 2.3.1.85, 2.3.1.86 | GPLKCEIE_03311 | -
rxn05329_c0: (3R)-3-Hydroxybutanoyl-[acyl-carrier-protein] hydro-lyase | (R)-3-Hydroxybutanoyl-[acyl-carrier protein] <=> H2O + But-2-enoyl-[acyl-carrier protein] | cytosol | 4.2.1.58 | GPLKCEIE_03309 | -
rxn05322_c0: Butyryl-[acyl-carrier protein]:malonyl-CoA C-acyltransferase(decarboxylating, oxoacyl- and enoyl-reducing) | NADH + 2 H+ + But-2-enoyl-[acyl-carrier protein] => NAD + Butyryl-ACP | cytosol | 1.3.1.9, 2.3.1.86 | GPLKCEIE_03313 | -
rxn05335_c0: (3R)-3-Hydroxypalmitoyl-[acyl-carrier-protein] hydro-lyase | HMA <=> H2O + (2E)-Tetradecenoyl-[acp] | cytosol | 2.3.1.85, 2.3.1.86, 4.2.1.59 | GPLKCEIE_03309 | -
rxn05323_c0: Tetradecanoyl-[acyl-carrier protein]:malonyl-CoA C-acyltransferase(decarboxylating, oxoacyl- and enoyl-reducing) | NADH + 2 H+ + (2E)-Tetradecenoyl-[acp] => NAD + Myristoyl-ACP | cytosol | 1.3.1.9, 2.3.1.86 | GPLKCEIE_03313 | -
rxn05327_c0: Decanoyl-[acyl-carrier protein]:malonyl-CoA C-acyltransferase(decarboxylating, oxoacyl- and enoyl-reducing) | NADH + 2 H+ + (2E)-Decenoyl-[acp] => NAD + Decanoyl-ACP | cytosol | 1.3.1.9, 2.3.1.86 | GPLKCEIE_03313 | -
rxn05330_c0: (3R)-3-Hydroxybutanoyl-[acyl-carrier-protein] hydro-lyase | D-3-Hydroxyhexanoyl-[acp] <=> H2O + (2E)-Hexenoyl-[acp] | cytosol | 2.3.1.85, 2.3.1.86, 4.2.1.58 | GPLKCEIE_03309 | -
rxn05326_c0: Hexanoyl-[acyl-carrier protein]:malonyl-CoA C-acyltransferase(decarboxylating, oxoacyl- and enoyl-reducing) | NADH + H+ + (2E)-Hexenoyl-[acp] => NAD + Hexanoyl-ACP | cytosol | 1.3.1.9, 2.3.1.86 | GPLKCEIE_03313 | -
rxn00947_c0: Palmitate:CoA ligase (AMP-forming) | ATP + CoA + Palmitate => PPi + AMP + H+ + Palmitoyl-CoA | cytosol | 6.2.1.3 | GPLKCEIE_01183 or GPLKCEIE_03211 | -
rxn05331_c0: (3R)-3-Hydroxybutanoyl-[acyl-carrier-protein] hydro-lyase | D-3-Hydroxydodecanoyl-[acp] <=> H2O + (2E)-Dodecenoyl-[acp] | cytosol | 2.3.1.85, 2.3.1.86, 4.2.1.58 | GPLKCEIE_03309 | -
rxn05324_c0: Dodecanoyl-[acyl-carrier protein]:malonyl-CoA C-acyltransferase(decarboxylating, oxoacyl- and enoyl-reducing) | NADH + 2 H+ + (2E)-Dodecenoyl-[acp] => NAD + Dodecanoyl-ACP | cytosol | 1.3.1.9, 2.3.1.86 | GPLKCEIE_03313 | -
rxn00533_c0: Acetyl-CoA:carbon-dioxide ligase (ADP-forming) | ATP + Acetyl-CoA + H2CO3 => ADP + Phosphate + H+ + Malonyl-CoA | cytosol | 6.4.1.2 | GPLKCEIE_03308 or GPLKCEIE_01925 or GPLKCEIE_03308 or GPLKCEIE_01925 or GPLKCEIE_01927 | -
rxn05328_c0: Hexadecanoyl-[acyl-carrier protein]:malonyl-CoA C-acyltransferase(decarboxylating, oxoacyl- and enoyl-reducing) | NADH + H+ + (2E)-Hexadecenoyl-[acp] => NAD + hexadecanoyl-acp | cytosol | 1.3.1.9, 2.3.1.86 | GPLKCEIE_03313 | -